A KEGG organism pathway
Organism: Sinorhizobium alkalisoli (Prokaryotes > Bacteria > Alphaproteobacteria > Sinorhizobium) (part 2 of 9)
Derived from the reference map by orthology, which does not show that the pathway is active here.

Reaction sequence 9
Step 4: (2S,4S)-4-Hydroxy-2,3,4,5-tetrahydrodipicolinate <=> 2,3,4,5-Tetrahydrodipicolinate. 2,3,4,5-Tetrahydrodipicolinate + NAD+ + H2O <=> (2S,4S)-4-Hydroxy-2,3,4,5-tetrahydrodipicolinate + NADH + H+ (R04198, EC 1.17.1.8). Catalysed by 4-hydroxy-tetrahydrodipicolinate reductase: EKH55_3432. Alternatively: 2,3,4,5-Tetrahydrodipicolinate + NADP+ + H2O <=> (2S,4S)-4-Hydroxy-2,3,4,5-tetrahydrodipicolinate + NADPH + H+ (R04199, EC 1.17.1.8). Catalysed by 4-hydroxy-tetrahydrodipicolinate reductase: EKH55_3432.
Step 5: 2,3,4,5-Tetrahydrodipicolinate <=> N-Succinyl-2-L-amino-6-oxoheptanedioate. Succinyl-CoA + 2,3,4,5-Tetrahydrodipicolinate + H2O <=> CoA + N-Succinyl-2-L-amino-6-oxoheptanedioate (R04365, EC 2.3.1.117). Catalysed by 2,3,4,5-tetrahydropyridine-2,6-dicarboxylate N-succinyltransferase: EKH55_0066.
Step 6: N-Succinyl-2-L-amino-6-oxoheptanedioate <=> N-Succinyl-LL-2,6-diaminoheptanedioate. N-Succinyl-LL-2,6-diaminoheptanedioate + 2-Oxoglutarate <=> N-Succinyl-2-L-amino-6-oxoheptanedioate + L-Glutamate (R04475, EC 2.6.1.17). Catalysed by acetylornithine/N-succinyldiaminopimelate aminotransferase: EKH55_0124.
Step 7: N-Succinyl-LL-2,6-diaminoheptanedioate <=> LL-2,6-Diaminoheptanedioate. N-Succinyl-LL-2,6-diaminoheptanedioate + H2O <=> Succinate + LL-2,6-Diaminoheptanedioate (R02734, EC 3.5.1.18). Catalysed by succinyl-diaminopimelate desuccinylase: EKH55_0059.
Step 8: LL-2,6-Diaminoheptanedioate <=> meso-2,6-Diaminoheptanedioate (R02735, EC 5.1.1.7). Catalysed by diaminopimelate epimerase: EKH55_3171.
Step 9: meso-2,6-Diaminoheptanedioate <=> L-Lysine. meso-2,6-Diaminoheptanedioate <=> L-Lysine + CO2 (R00451, EC 4.1.1.20). Catalysed by diaminopimelate decarboxylase: EKH55_2607, EKH55_5516.

Reaction sequence 10
Step 1: L-Leucine <=> 4-Methyl-2-oxopentanoate. L-Leucine + 2-Oxoglutarate <=> 4-Methyl-2-oxopentanoate + L-Glutamate (R01090, EC 2.6.1.42). Catalysed by branched-chain amino acid aminotransferase: EKH55_0600, EKH55_3442.
Step 2: 4-Methyl-2-oxopentanoate + Enzyme N6-(lipoyl)lysine => [Dihydrolipoyllysine-residue (2-methylpropanoyl)transferase] S-(3-methylbutanoyl)dihydrolipoyllysine. 4-Methyl-2-oxopentanoate + Thiamin diphosphate <=> 3-Methyl-1-hydroxybutyl-ThPP + CO2 (R07601, EC 1.2.4.4). Catalysed by 2-oxoisovalerate dehydrogenase E1 component subunit alpha: EKH55_2885; 2-oxoisovalerate dehydrogenase E1 component subunit beta: EKH55_2886; 2-oxoisovalerate dehydrogenase E1 component: EKH55_4840. Then: 3-Methyl-1-hydroxybutyl-ThPP + Enzyme N6-(lipoyl)lysine <=> [Dihydrolipoyllysine-residue (2-methylpropanoyl)transferase] S-(3-methylbutanoyl)dihydrolipoyllysine + Thiamin diphosphate (R07602, EC 1.2.4.4). Catalysed by 2-oxoisovalerate dehydrogenase E1 component subunit alpha: EKH55_2885; 2-oxoisovalerate dehydrogenase E1 component subunit beta: EKH55_2886; 2-oxoisovalerate dehydrogenase E1 component: EKH55_4840.
Step 3: [Dihydrolipoyllysine-residue (2-methylpropanoyl)transferase] S-(3-methylbutanoyl)dihydrolipoyllysine <=> 3-Methylbutanoyl-CoA + Enzyme N6-(dihydrolipoyl)lysine. 3-Methylbutanoyl-CoA + Enzyme N6-(dihydrolipoyl)lysine <=> CoA + [Dihydrolipoyllysine-residue (2-methylpropanoyl)transferase] S-(3-methylbutanoyl)dihydrolipoyllysine (R04097, EC 2.3.1.168). Catalysed by 2-oxoisovalerate dehydrogenase E2 component (dihydrolipoyl transacylase): EKH55_2887.
Step 4: Enzyme N6-(dihydrolipoyl)lysine <=> Enzyme N6-(lipoyl)lysine. Reaction R07618 (EKH55_1224, EKH55_2888, EKH55_3006), as in step 6 of reaction sequence 3.
Step 5: From the product of step 3: 3-Methylbutanoyl-CoA <=> 3-Methylcrotonyl-CoA. 3-Methylbutanoyl-CoA + FAD <=> 3-Methylcrotonyl-CoA + FADH2 (R04095, EC 1.3.8.4, 1.3.8.7). Catalysed by acyl-CoA dehydrogenase: EKH55_2237; isovaleryl-CoA dehydrogenase: EKH55_5420.
Step 6: 3-Methylcrotonyl-CoA <=> 3-Methylglutaconyl-CoA. ATP + 3-Methylcrotonyl-CoA + HCO3- <=> ADP + Orthophosphate + 3-Methylglutaconyl-CoA (R04138, EC 6.4.1.4). Catalysed by 3-methylcrotonyl-CoA carboxylase alpha subunit: EKH55_5417; 3-methylcrotonyl-CoA carboxylase beta subunit: EKH55_5419.
Step 7: 3-Methylglutaconyl-CoA <=> (S)-3-Hydroxy-3-methylglutaryl-CoA. (S)-3-Hydroxy-3-methylglutaryl-CoA <=> 3-Methylglutaconyl-CoA + H2O (R02085, EC 4.2.1.18). Catalysed by methylglutaconyl-CoA hydratase: EKH55_5415.
Step 8: (S)-3-Hydroxy-3-methylglutaryl-CoA <=> Acetoacetate. (S)-3-Hydroxy-3-methylglutaryl-CoA <=> Acetyl-CoA + Acetoacetate (R01360, EC 4.1.3.4). Catalysed by hydroxymethylglutaryl-CoA lyase: EKH55_5416.

Reaction sequence 11 (genes listed for only part of it)
Step 1: L-Aspartate <=> 4-Phospho-L-aspartate. Reaction R00480 (EKH55_2573), as in step 1 of reaction sequence 9.
Step 2: 4-Phospho-L-aspartate <=> L-Aspartate 4-semialdehyde. Reaction R02291 (EKH55_3243), as in step 2 of reaction sequence 9.
Step 3: L-Aspartate 4-semialdehyde <=> L-Homoserine. L-Homoserine + NAD+ <=> L-Aspartate 4-semialdehyde + NADH + H+ (R01773, EC 1.1.1.3). Catalysed by homoserine dehydrogenase: EKH55_1334, EKH55_4252, EKH55_5826. Alternatively: L-Homoserine + NADP+ <=> L-Aspartate 4-semialdehyde + NADPH + H+ (R01775, EC 1.1.1.3). Catalysed by homoserine dehydrogenase: EKH55_1334, EKH55_4252, EKH55_5826.
Step 4: L-Homoserine <=> O-Succinyl-L-homoserine. Succinyl-CoA + L-Homoserine <=> CoA + O-Succinyl-L-homoserine (R01777, EC 2.3.1.46). Catalysed by homoserine O-succinyltransferase/O-acetyltransferase: EKH55_3069.
Step 5: O-Succinyl-L-homoserine <=> L-Cystathionine. O-Succinyl-L-homoserine + L-Cysteine <=> L-Cystathionine + Succinate (R03260, EC 2.5.1.48). Catalysed by cystathionine gamma-synthase: EKH55_5836.
Step 6: From the product of step 3: L-Homoserine <=> O-Phospho-L-homoserine. ATP + L-Homoserine <=> ADP + O-Phospho-L-homoserine (R01771, EC 2.7.1.39). Catalysed by homoserine kinase type II: EKH55_0531, EKH55_4250.
Step 7: O-Phospho-L-homoserine <=> L-Cystathionine. Reaction R13363. No gene is listed for this step.
Step 8: L-Cystathionine <=> L-Homocysteine. L-Cystathionine + H2O <=> L-Homocysteine + Ammonia + Pyruvate (R01286, EC 4.4.1.13). Catalysed by cysteine-S-conjugate beta-lyase: EKH55_1253.
Step 9: L-Homocysteine <=> L-Methionine. 5-Methyltetrahydrofolate + L-Homocysteine <=> Tetrahydrofolate + L-Methionine (R00946, EC 2.1.1.13). Catalysed by 5-methyltetrahydrofolate--homocysteine methyltransferase: EKH55_1887, EKH55_1924, EKH55_2942.

Reaction sequence 12
Step 1: Benzoate <=> (1R,6S)-1,6-Dihydroxycyclohexa-2,4-diene-1-carboxylate. Benzoate + NADH + H+ + Oxygen <=> (1R,6S)-1,6-Dihydroxycyclohexa-2,4-diene-1-carboxylate + NAD+ (R05621, EC 1.14.12.10). Catalysed by benzoate/toluate 1,2-dioxygenase subunit alpha: EKH55_4344; benzoate/toluate 1,2-dioxygenase subunit beta: EKH55_4345; benzoate/toluate 1,2-dioxygenase reductase component: EKH55_4346.
Step 2: (1R,6S)-1,6-Dihydroxycyclohexa-2,4-diene-1-carboxylate <=> Catechol. (1R,6S)-1,6-Dihydroxycyclohexa-2,4-diene-1-carboxylate + NAD+ <=> Catechol + NADH + CO2 + H+ (R00813, EC 1.3.1.25). Catalysed by dihydroxycyclohexadiene carboxylate dehydrogenase: EKH55_4347.
Step 3: New starting compound: Toluate <=> cis-1,2-Dihydroxy-4-methylcyclohexa-3,5-diene-1-carboxylate. Toluate + Oxygen + NADH + H+ <=> cis-1,2-Dihydroxy-4-methylcyclohexa-3,5-diene-1-carboxylate + NAD+ (R05290, EC 1.14.12.-). Catalysed by benzoate/toluate 1,2-dioxygenase subunit alpha: EKH55_4344; benzoate/toluate 1,2-dioxygenase subunit beta: EKH55_4345; benzoate/toluate 1,2-dioxygenase reductase component: EKH55_4346.
Step 4: cis-1,2-Dihydroxy-4-methylcyclohexa-3,5-diene-1-carboxylate <=> 4-Methylcatechol. cis-1,2-Dihydroxy-4-methylcyclohexa-3,5-diene-1-carboxylate + NAD+ <=> 4-Methylcatechol + CO2 + NADH + H+ (R05292, EC 1.3.1.67). Catalysed by dihydroxycyclohexadiene carboxylate dehydrogenase: EKH55_4347.
Step 5: New starting compound: o-Toluate <=> 1,2-Dihydroxy-6-methylcyclohexa-3,5-dienecarboxylate. o-Toluate + Oxygen + NADH + H+ <=> 1,2-Dihydroxy-6-methylcyclohexa-3,5-dienecarboxylate + NAD+ (R05428, EC 1.14.12.-). Catalysed by benzoate/toluate 1,2-dioxygenase subunit alpha: EKH55_4344; benzoate/toluate 1,2-dioxygenase subunit beta: EKH55_4345; benzoate/toluate 1,2-dioxygenase reductase component: EKH55_4346.
Step 6: 1,2-Dihydroxy-6-methylcyclohexa-3,5-dienecarboxylate <=> 2,3-Dihydroxytoluene. 1,2-Dihydroxy-6-methylcyclohexa-3,5-dienecarboxylate + NAD+ <=> 2,3-Dihydroxytoluene + NADH + CO2 + H+ (R05314, EC 1.3.1.68). Catalysed by dihydroxycyclohexadiene carboxylate dehydrogenase: EKH55_4347.
Step 7: New starting compound: m-Methylbenzoate <=> 1,6-Dihydroxy-5-methylcyclohexa-2,4-dienecarboxylate. m-Methylbenzoate + NADH + Oxygen + H+ <=> 1,6-Dihydroxy-5-methylcyclohexa-2,4-dienecarboxylate + NAD+ (R05665, EC 1.14.12.-). Catalysed by benzoate/toluate 1,2-dioxygenase subunit alpha: EKH55_4344; benzoate/toluate 1,2-dioxygenase subunit beta: EKH55_4345; benzoate/toluate 1,2-dioxygenase reductase component: EKH55_4346.
Step 8: 1,6-Dihydroxy-5-methylcyclohexa-2,4-dienecarboxylate <=> 2,3-Dihydroxytoluene. 1,6-Dihydroxy-5-methylcyclohexa-2,4-dienecarboxylate + NAD+ <=> 2,3-Dihydroxytoluene + CO2 + NADH + H+ (R05309, EC 1.3.1.-). Catalysed by dihydroxycyclohexadiene carboxylate dehydrogenase: EKH55_4347.

Reaction sequence 13
Step 1: GTP <=> Formamidopyrimidine nucleoside triphosphate. GTP + H2O <=> Formamidopyrimidine nucleoside triphosphate (R00428, EC 3.5.4.16). Catalysed by GTP cyclohydrolase IA: EKH55_1193.
Step 2: Formamidopyrimidine nucleoside triphosphate <=> 2,5-Diaminopyrimidine nucleoside triphosphate. Formamidopyrimidine nucleoside triphosphate + H2O <=> 2,5-Diaminopyrimidine nucleoside triphosphate + Formate (R05046, EC 3.5.4.16). Catalysed by GTP cyclohydrolase IA: EKH55_1193.
Step 3: 2,5-Diaminopyrimidine nucleoside triphosphate <=> 2,5-Diamino-6-(5'-triphosphoryl-3',4'-trihydroxy-2'-oxopentyl)-amino-4-oxopyrimidine (R05048, EC 3.5.4.16). Catalysed by GTP cyclohydrolase IA: EKH55_1193.
Step 4: 2,5-Diamino-6-(5'-triphosphoryl-3',4'-trihydroxy-2'-oxopentyl)-amino-4-oxopyrimidine <=> 7,8-Dihydroneopterin 3'-triphosphate. 7,8-Dihydroneopterin 3'-triphosphate + H2O <=> 2,5-Diamino-6-(5'-triphosphoryl-3',4'-trihydroxy-2'-oxopentyl)-amino-4-oxopyrimidine (R04639, EC 3.5.4.16). Catalysed by GTP cyclohydrolase IA: EKH55_1193.
Step 5: 7,8-Dihydroneopterin 3'-triphosphate <=> 6-Carboxy-5,6,7,8-tetrahydropterin. 7,8-Dihydroneopterin 3'-triphosphate + H2O <=> 6-Carboxy-5,6,7,8-tetrahydropterin + Acetaldehyde + Triphosphate (R09959, EC 4.1.2.50). Catalysed by 6-pyruvoyltetrahydropterin/6-carboxytetrahydropterin synthase: EKH55_4941, EKH55_5754.
Step 6: 6-Carboxy-5,6,7,8-tetrahydropterin <=> 7-Carboxy-7-carbaguanine. 6-Carboxy-5,6,7,8-tetrahydropterin <=> 7-Carboxy-7-carbaguanine + Ammonia (R10002, EC 4.3.99.3). Catalysed by 7-carboxy-7-deazaguanine synthase: EKH55_4942.
Step 7: 7-Carboxy-7-carbaguanine <=> 7-Cyano-7-carbaguanine. 2 ATP + Ammonia + 7-Carboxy-7-carbaguanine <=> 2 AMP + 2 Diphosphate + 7-Cyano-7-carbaguanine (R09978, EC 6.3.4.20). Catalysed by 7-cyano-7-deazaguanine synthase: EKH55_4940.
Step 8: 7-Cyano-7-carbaguanine <=> 7-Aminomethyl-7-carbaguanine. 7-Aminomethyl-7-carbaguanine + 2 NADP+ <=> 7-Cyano-7-carbaguanine + 2 NADPH + 2 H+ (R07605, EC 1.7.1.13). Catalysed by 7-cyano-7-deazaguanine reductase: EKH55_2382.

Reaction sequence 14
Step 1: Phosphoenolpyruvate + D-Erythrose 4-phosphate <=> 2-Dehydro-3-deoxy-D-arabino-heptonate 7-phosphate. Phosphoenolpyruvate + D-Erythrose 4-phosphate + H2O <=> 2-Dehydro-3-deoxy-D-arabino-heptonate 7-phosphate + Orthophosphate (R01826, EC 2.5.1.54). Catalysed by 3-deoxy-7-phosphoheptulonate synthase: EKH55_1690.
Step 2: 2-Dehydro-3-deoxy-D-arabino-heptonate 7-phosphate <=> 3-Dehydroquinate. 2-Dehydro-3-deoxy-D-arabino-heptonate 7-phosphate <=> 3-Dehydroquinate + Orthophosphate (R03083, EC 4.2.3.4). Catalysed by 3-dehydroquinate synthase: EKH55_2634.
Step 3: 3-Dehydroquinate <=> 3-Dehydroshikimate. 3-Dehydroquinate <=> 3-Dehydroshikimate + H2O (R03084, EC 4.2.1.10). Catalysed by 3-dehydroquinate dehydratase II: EKH55_1081, EKH55_1599, EKH55_2056.
Step 4: 3-Dehydroshikimate <=> Shikimate. Shikimate + NADP+ <=> 3-Dehydroshikimate + NADPH + H+ (R02413, EC 1.1.1.25). Catalysed by shikimate dehydrogenase: EKH55_3271.
Step 5: Shikimate <=> Shikimate 3-phosphate. ATP + Shikimate <=> ADP + Shikimate 3-phosphate (R02412, EC 2.7.1.71). Catalysed by shikimate kinase: EKH55_2635.
Step 6: Shikimate 3-phosphate <=> 5-O-(1-Carboxyvinyl)-3-phosphoshikimate. Phosphoenolpyruvate + Shikimate 3-phosphate <=> Orthophosphate + 5-O-(1-Carboxyvinyl)-3-phosphoshikimate (R03460, EC 2.5.1.19). Catalysed by 3-phosphoshikimate 1-carboxyvinyltransferase: EKH55_3493.
Step 7: 5-O-(1-Carboxyvinyl)-3-phosphoshikimate <=> Chorismate. 5-O-(1-Carboxyvinyl)-3-phosphoshikimate <=> Chorismate + Orthophosphate (R01714, EC 4.2.3.5). Catalysed by chorismate synthase: EKH55_0515.

Reaction sequence 15 (genes listed for only part of it)
Step 1: Acetyl-CoA + Oxaloacetate <=> Citrate. Reaction R00351 (EKH55_1282), as in step 1 of reaction sequence 3.
Step 2: Citrate <=> cis-Aconitate. Reaction R01325 (EKH55_3160), as in step 2 of reaction sequence 3.
Step 3: cis-Aconitate <=> Isocitrate. Reaction R01900 (EKH55_3160), as in step 2 of reaction sequence 3.
Step 4: Isocitrate <=> Glyoxylate. Isocitrate <=> Succinate + Glyoxylate (R00479, EC 4.1.3.1). Catalysed by isocitrate/methylisocitrate lyase: EKH55_0301.
Step 5: Acetyl-CoA + Glyoxylate <=> (S)-Malate. (S)-Malate + CoA <=> Acetyl-CoA + H2O + Glyoxylate (R00472, EC 2.3.3.9). Catalysed by malate synthase: EKH55_3332. Alternatively: L-Malyl-CoA <=> Acetyl-CoA + Glyoxylate (R00473, EC 4.1.3.24). Catalysed by malyl-CoA/(S)-citramalyl-CoA lyase: EKH55_4315. Then: L-Malyl-CoA + H2O <=> (S)-Malate + CoA (R10612). No gene is listed for this reaction.
Step 6: (S)-Malate <=> Oxaloacetate. Reaction R00342 (EKH55_3014), as in step 10 of reaction sequence 3.

Reaction sequence 16
Step 1: D-Fructose 6-phosphate <=> D-Glucosamine 6-phosphate. L-Glutamine + D-Fructose 6-phosphate <=> L-Glutamate + D-Glucosamine 6-phosphate (R00768, EC 2.6.1.16). Catalysed by glutamine---fructose-6-phosphate transaminase (isomerizing): EKH55_1379, EKH55_3394, EKH55_3900, EKH55_5786.
Step 2: D-Glucosamine 6-phosphate <=> alpha-D-Glucosamine 1-phosphate. alpha-D-Glucosamine 1-phosphate <=> D-Glucosamine 6-phosphate (R02060, EC 5.4.2.10). Catalysed by phosphoglucosamine mutase: EKH55_2684.
Step 3: alpha-D-Glucosamine 1-phosphate <=> N-Acetyl-alpha-D-glucosamine 1-phosphate. Acetyl-CoA + alpha-D-Glucosamine 1-phosphate <=> CoA + N-Acetyl-alpha-D-glucosamine 1-phosphate (R05332, EC 2.3.1.157). Catalysed by bifunctional UDP-N-acetylglucosamine pyrophosphorylase / glucosamine-1-phosphate N-acetyltransferase: EKH55_1377.
Step 4: N-Acetyl-alpha-D-glucosamine 1-phosphate <=> UDP-N-acetyl-alpha-D-glucosamine. UTP + N-Acetyl-alpha-D-glucosamine 1-phosphate <=> Diphosphate + UDP-N-acetyl-alpha-D-glucosamine (R00416, EC 2.7.7.23). Catalysed by bifunctional UDP-N-acetylglucosamine pyrophosphorylase / glucosamine-1-phosphate N-acetyltransferase: EKH55_1377.
Step 5: UDP-N-acetyl-alpha-D-glucosamine <=> UDP-N-acetyl-3-(1-carboxyvinyl)-D-glucosamine. Phosphoenolpyruvate + UDP-N-acetyl-alpha-D-glucosamine <=> UDP-N-acetyl-3-(1-carboxyvinyl)-D-glucosamine + Orthophosphate (R00660, EC 2.5.1.7). Catalysed by UDP-N-acetylglucosamine 1-carboxyvinyltransferase: EKH55_0199.
Step 6: UDP-N-acetyl-3-(1-carboxyvinyl)-D-glucosamine <=> UDP-N-acetylmuramate. UDP-N-acetylmuramate + NAD+ <=> UDP-N-acetyl-3-(1-carboxyvinyl)-D-glucosamine + NADH + H+ (R03191, EC 1.3.1.98). Catalysed by UDP-N-acetylmuramate dehydrogenase: EKH55_2173. Alternatively: UDP-N-acetylmuramate + NADP+ <=> UDP-N-acetyl-3-(1-carboxyvinyl)-D-glucosamine + NADPH + H+ (R03192, EC 1.3.1.98). Catalysed by UDP-N-acetylmuramate dehydrogenase: EKH55_2173.

Reaction sequence 17
Step 1: Chorismate <=> Anthranilate. Chorismate + Ammonia <=> Anthranilate + Pyruvate + H2O (R00985, EC 4.1.3.27). Catalysed by anthranilate synthase: EKH55_2384. Alternatively: Chorismate + L-Glutamine <=> Anthranilate + Pyruvate + L-Glutamate (R00986, EC 4.1.3.27). Catalysed by anthranilate synthase: EKH55_2384.
Step 2: Anthranilate <=> N-(5-Phospho-D-ribosyl)anthranilate. N-(5-Phospho-D-ribosyl)anthranilate + Diphosphate <=> Anthranilate + 5-Phospho-alpha-D-ribose 1-diphosphate (R01073, EC 2.4.2.18). Catalysed by anthranilate phosphoribosyltransferase: EKH55_1374.
Step 3: N-(5-Phospho-D-ribosyl)anthranilate <=> 1-(2-Carboxyphenylamino)-1-deoxy-D-ribulose 5-phosphate (R03509, EC 5.3.1.24). Catalysed by phosphoribosylanthranilate isomerase: EKH55_3297.
Step 4: 1-(2-Carboxyphenylamino)-1-deoxy-D-ribulose 5-phosphate <=> Indoleglycerol phosphate. 1-(2-Carboxyphenylamino)-1-deoxy-D-ribulose 5-phosphate <=> Indoleglycerol phosphate + CO2 + H2O (R03508, EC 4.1.1.48). Catalysed by indole-3-glycerol phosphate synthase: EKH55_1373.
Step 5: Indoleglycerol phosphate <=> L-Tryptophan. L-Serine + Indoleglycerol phosphate <=> L-Tryptophan + D-Glyceraldehyde 3-phosphate + H2O (R02722, EC 4.2.1.20). Catalysed by tryptophan synthase alpha chain: EKH55_3299; tryptophan synthase beta chain: EKH55_3298.

Reaction sequence 18
Step 1: L-Glutamate <=> N-Acetyl-L-glutamate. Acetyl-CoA + L-Glutamate <=> CoA + N-Acetyl-L-glutamate (R00259, EC 2.3.1.1). Catalysed by glutamate N-acetyltransferase / amino-acid N-acetyltransferase: EKH55_2585.
Step 2: N-Acetyl-L-glutamate <=> N-Acetyl-L-glutamate 5-phosphate. ATP + N-Acetyl-L-glutamate <=> ADP + N-Acetyl-L-glutamate 5-phosphate (R02649, EC 2.7.2.8). Catalysed by acetylglutamate kinase: EKH55_0071.
Step 3: N-Acetyl-L-glutamate 5-phosphate <=> N-Acetyl-L-glutamate 5-semialdehyde. N-Acetyl-L-glutamate 5-semialdehyde + Orthophosphate + NADP+ <=> N-Acetyl-L-glutamate 5-phosphate + NADPH + H+ (R03443, EC 1.2.1.38). Catalysed by N-acetyl-gamma-glutamyl-phosphate reductase: EKH55_0959.
Step 4: N-Acetyl-L-glutamate 5-semialdehyde <=> N-Acetylornithine. N-Acetylornithine + 2-Oxoglutarate <=> N-Acetyl-L-glutamate 5-semialdehyde + L-Glutamate (R02283, EC 2.6.1.11). Catalysed by acetylornithine/N-succinyldiaminopimelate aminotransferase: EKH55_0124.
Step 5: N-Acetylornithine <=> L-Ornithine. N-Acetylornithine + H2O <=> Acetate + L-Ornithine (R00669, EC 3.5.1.16). Catalysed by acetylornithine deacetylase: EKH55_3906, EKH55_5026. Alternatively: N-Acetylornithine + L-Glutamate <=> L-Ornithine + N-Acetyl-L-glutamate (R02282, EC 2.3.1.35). Catalysed by glutamate N-acetyltransferase / amino-acid N-acetyltransferase: EKH55_2585.

Reaction sequence 19
Step 1: Uracil <=> 5,6-Dihydrouracil. 5,6-Dihydrouracil + NAD+ <=> Uracil + NADH + H+ (R00977, EC 1.3.1.1). Catalysed by dihydropyrimidine dehydrogenase (NAD+) subunit PreT: EKH55_2498; dihydropyrimidine dehydrogenase (NAD+) subunit PreA: EKH55_2499.
Step 2: 5,6-Dihydrouracil <=> 3-Ureidopropionate. 5,6-Dihydrouracil + H2O <=> 3-Ureidopropionate (R02269, EC 3.5.2.2). Catalysed by dihydropyrimidinase: EKH55_2507.
Step 3: 3-Ureidopropionate <=> beta-Alanine. 3-Ureidopropionate + H2O <=> beta-Alanine + CO2 + Ammonia (R00905, EC 3.5.1.6). Catalysed by beta-ureidopropionase / N-carbamoyl-L-amino-acid hydrolase: EKH55_2506, EKH55_5850.
Step 4: New starting compound: Thymine <=> (R)-5,6-Dihydrothymine. (R)-5,6-Dihydrothymine + NAD+ <=> Thymine + NADH + H+ (R11026, EC 1.3.1.1). Catalysed by dihydropyrimidine dehydrogenase (NAD+) subunit PreT: EKH55_2498; dihydropyrimidine dehydrogenase (NAD+) subunit PreA: EKH55_2499.
Step 5: (R)-5,6-Dihydrothymine <=> (R)-3-Ureidoisobutyrate. (R)-5,6-Dihydrothymine + H2O <=> (R)-3-Ureidoisobutyrate (R03055, EC 3.5.2.2). Catalysed by dihydropyrimidinase: EKH55_2507.
Step 6: (R)-3-Ureidoisobutyrate <=> (R)-3-Amino-2-methylpropanoate. (R)-3-Ureidoisobutyrate + H2O <=> (R)-3-Amino-2-methylpropanoate + CO2 + Ammonia (R04666, EC 3.5.1.6). Catalysed by beta-ureidopropionase / N-carbamoyl-L-amino-acid hydrolase: EKH55_2506, EKH55_5850.

Reaction sequence 20
Step 1: D-Glucose 1-phosphate <=> ADP-glucose. ATP + D-Glucose 1-phosphate <=> Diphosphate + ADP-glucose (R00948, EC 2.7.7.27). Catalysed by glucose-1-phosphate adenylyltransferase: EKH55_2802.
Step 2: ADP-glucose <=> Amylose. ADP-glucose + Amylose <=> ADP + Amylose (R02421, EC 2.4.1.21). Catalysed by starch synthase: EKH55_2803.
Step 3: Amylose <=> Starch (R02110, EC 2.4.1.18). Catalysed by 1,4-alpha-glucan branching enzyme: EKH55_2801.
Step 4: Starch <=> Maltodextrin. Starch + n H2O <=> (n+1) Maltodextrin (R11261, EC 3.2.1.68). Catalysed by isoamylase: EKH55_5125.
Step 5: Maltodextrin <=> 1-alpha-D-[(1->4)-alpha-D-Glucosyl](n-1)-alpha-D-glucopyranoside (R01824, EC 5.4.99.15). Catalysed by (1->4)-alpha-D-glucan 1-alpha-D-glucosylmutase: EKH55_4800.
Step 6: 1-alpha-D-[(1->4)-alpha-D-Glucosyl](n-1)-alpha-D-glucopyranoside <=> alpha,alpha-Trehalose. 1-alpha-D-[(1->4)-alpha-D-Glucosyl](n-1)-alpha-D-glucopyranoside + H2O <=> alpha,alpha-Trehalose + Maltodextrin (R11256, EC 3.2.1.141). Catalysed by maltooligosyltrehalose trehalohydrolase: EKH55_5127.

Reaction sequence 21
Step 1: Betaine <=> N,N-Dimethylglycine. Betaine + NADH + H+ + Oxygen <=> N,N-Dimethylglycine + NAD+ + Formaldehyde + H2O (R13016, EC 1.14.13.251). Catalysed by glycine betaine monooxygenase A: EKH55_0478; glycine betaine monooxygenase B: EKH55_0479.
Step 2: N,N-Dimethylglycine <=> Sarcosine. N,N-Dimethylglycine + Tetrahydrofolate + Electron-transferring flavoprotein <=> Sarcosine + 5,10-Methylenetetrahydrofolate + Reduced electron-transferring flavoprotein (R01565, EC 1.5.8.4). Catalysed by dimethylglycine dehydrogenase: EKH55_2257.
Step 3: Sarcosine <=> Glycine. Sarcosine + H2O + Oxygen <=> Glycine + Formaldehyde + Hydrogen peroxide (R00610, EC 1.5.3.1). Catalysed by sarcosine oxidase, subunit alpha: EKH55_2810; sarcosine oxidase, subunit beta: EKH55_2812; sarcosine oxidase, subunit delta: EKH55_2811; sarcosine oxidase, subunit gamma: EKH55_2809. Alternatively: Sarcosine + Tetrahydrofolate + Oxygen <=> Glycine + 5,10-Methylenetetrahydrofolate + Hydrogen peroxide (R12967, EC 1.5.3.24). Catalysed by sarcosine oxidase, subunit alpha: EKH55_2810; sarcosine oxidase, subunit beta: EKH55_2812; sarcosine oxidase, subunit delta: EKH55_2811; sarcosine oxidase, subunit gamma: EKH55_2809.
Step 4: Glycine <=> L-Serine. 5,10-Methylenetetrahydrofolate + Glycine + H2O <=> Tetrahydrofolate + L-Serine (R00945, EC 2.1.2.1). Catalysed by glycine hydroxymethyltransferase: EKH55_0850, EKH55_4312.
Step 5: L-Serine <=> Pyruvate. L-Serine <=> Pyruvate + Ammonia (R00220, EC 4.3.1.17, 4.3.1.19). Catalysed by L-serine dehydratase: EKH55_1177; threonine dehydratase: EKH55_1414, EKH55_1450, EKH55_4038, EKH55_4168, EKH55_4210, EKH55_4240.

Reaction sequence 22 (genes listed for only part of it)
Step 1: AMP <=> IMP. Reaction R00181. No gene is listed for this step.
Step 2: IMP <=> Inosine. IMP + H2O <=> Inosine + Orthophosphate (R01126, EC 3.1.3.5). Catalysed by 5'/3'-nucleotidase: EKH55_1311; 5'-nucleotidase / UDP-sugar diphosphatase: EKH55_2763.
Step 3: From the substrate of step 1: AMP <=> Adenosine. AMP + H2O <=> Adenosine + Orthophosphate (R00183, EC 3.1.3.5). Catalysed by 5'/3'-nucleotidase: EKH55_1311; 5'-nucleotidase / UDP-sugar diphosphatase: EKH55_2763.
Step 4: Adenosine <=> Inosine. Adenosine + H2O <=> Inosine + Ammonia (R01560, EC 3.5.4.4). Catalysed by adenosine deaminase: EKH55_3385; purine-nucleoside/S-methyl-5'-thioadenosine phosphorylase / adenosine deaminase: EKH55_2314.
Step 5: Inosine <=> Hypoxanthine. Inosine + Orthophosphate <=> Hypoxanthine + alpha-D-Ribose 1-phosphate (R01863, EC 2.4.2.1). Catalysed by purine-nucleoside phosphorylase: EKH55_3353; purine-nucleoside/S-methyl-5'-thioadenosine phosphorylase / adenosine deaminase: EKH55_2314.
Step 6: Hypoxanthine <=> Xanthine. Hypoxanthine + NAD+ + H2O <=> Xanthine + NADH + H+ (R01768, EC 1.17.1.4). Catalysed by xanthine dehydrogenase YagR molybdenum-binding subunit: EKH55_1618, EKH55_4567; xanthine dehydrogenase YagS FAD-binding subunit: EKH55_1617, EKH55_4568; xanthine dehydrogenase small subunit: EKH55_2417, EKH55_5358; xanthine dehydrogenase large subunit: EKH55_2418, EKH55_5357; xanthine dehydrogenase YagT iron-sulfur-binding subunit: EKH55_1615, EKH55_4569.
Step 7: Xanthine <=> Urate. Xanthine + NAD+ + H2O <=> Urate + NADH + H+ (R02103, EC 1.17.1.4). Catalysed by xanthine dehydrogenase YagR molybdenum-binding subunit: EKH55_1618, EKH55_4567; xanthine dehydrogenase YagS FAD-binding subunit: EKH55_1617, EKH55_4568; xanthine dehydrogenase small subunit: EKH55_2417, EKH55_5358; xanthine dehydrogenase large subunit: EKH55_2418, EKH55_5357; xanthine dehydrogenase YagT iron-sulfur-binding subunit: EKH55_1615, EKH55_4569.

Reaction sequence 23
Step 1: IMP <=> Xanthosine 5'-phosphate. IMP + NAD+ + H2O <=> Xanthosine 5'-phosphate + NADH + H+ (R01130, EC 1.1.1.205). Catalysed by IMP dehydrogenase: EKH55_0376.
Step 2: Xanthosine 5'-phosphate <=> GMP. ATP + Xanthosine 5'-phosphate + Ammonia <=> AMP + Diphosphate + GMP (R01230, EC 6.3.5.2). Catalysed by GMP synthase (glutamine-hydrolysing): EKH55_3034, EKH55_3577. Alternatively: ATP + Xanthosine 5'-phosphate + L-Glutamine + H2O <=> AMP + Diphosphate + GMP + L-Glutamate (R01231, EC 6.3.5.2). Catalysed by GMP synthase (glutamine-hydrolysing): EKH55_3034, EKH55_3577.
Step 3: GMP <=> GDP. ATP + GMP <=> ADP + GDP (R00332, EC 2.7.4.8). Catalysed by guanylate kinase: EKH55_0782.
Step 4: GDP <=> GTP. ATP + GDP <=> ADP + GTP (R00330, EC 2.7.4.6). Catalysed by nucleoside-diphosphate kinase: EKH55_0798.

Reaction sequence 24
Step 1: UMP <=> UDP. ATP + UMP <=> ADP + UDP (R00158, EC 2.7.4.22). Catalysed by uridylate kinase: EKH55_1271.
Step 2: UDP <=> UTP. ATP + UDP <=> ADP + UTP (R00156, EC 2.7.4.6). Catalysed by nucleoside-diphosphate kinase: EKH55_0798.
Step 3: UTP <=> CTP. ATP + UTP + Ammonia <=> ADP + Orthophosphate + CTP (R00571, EC 6.3.4.2). Catalysed by CTP synthase: EKH55_1214. Alternatively: ATP + UTP + L-Glutamine + H2O <=> ADP + Orthophosphate + CTP + L-Glutamate (R00573, EC 6.3.4.2). Catalysed by CTP synthase: EKH55_1214.
Step 4: CTP <=> CDP. ATP + CDP <=> ADP + CTP (R00570, EC 2.7.4.6). Catalysed by nucleoside-diphosphate kinase: EKH55_0798.

Reaction sequence 25
Step 1: D-Glucuronate <=> D-Fructuronate (R01482, EC 5.3.1.12). Catalysed by glucuronate isomerase: EKH55_4812.
Step 2: D-Fructuronate <=> D-Mannonate. D-Mannonate + NAD+ <=> D-Fructuronate + NADH + H+ (R02454, EC 1.1.1.57). Catalysed by fructuronate reductase: EKH55_4819.
Step 3: D-Mannonate <=> 2-Dehydro-3-deoxy-D-gluconate. D-Mannonate <=> 2-Dehydro-3-deoxy-D-gluconate + H2O (R05606, EC 4.2.1.8). Catalysed by mannonate dehydratase: EKH55_4820.
Step 4: 2-Dehydro-3-deoxy-D-gluconate <=> 2-Dehydro-3-deoxy-6-phospho-D-gluconate. ATP + 2-Dehydro-3-deoxy-D-gluconate <=> ADP + 2-Dehydro-3-deoxy-6-phospho-D-gluconate (R01541, EC 2.7.1.45). Catalysed by 2-dehydro-3-deoxygluconokinase: EKH55_2405.
Step 5: 2-Dehydro-3-deoxy-6-phospho-D-gluconate <=> Pyruvate + D-Glyceraldehyde 3-phosphate. 2-Dehydro-3-deoxy-6-phospho-D-gluconate <=> D-Glyceraldehyde 3-phosphate + Pyruvate (R05605, EC 4.1.2.14). Catalysed by 2-dehydro-3-deoxyphosphogluconate aldolase / (4S)-4-hydroxy-2-oxoglutarate aldolase: EKH55_2838.

Reaction sequence 26
Step 1: L-Tyrosine <=> 3-(4-Hydroxyphenyl)pyruvate. L-Tyrosine + 2-Oxoglutarate <=> 3-(4-Hydroxyphenyl)pyruvate + L-Glutamate (R00734, EC 2.6.1.1, 2.6.1.57, 2.6.1.9). Catalysed by aspartate aminotransferase: EKH55_2292, EKH55_3220, EKH55_4543, EKH55_5862; histidinol-phosphate aminotransferase: EKH55_0687, EKH55_2619, EKH55_3201, EKH55_6011; aromatic-amino-acid transaminase: EKH55_3534; aspartate aminotransferase: EKH55_5210.
Step 2: 3-(4-Hydroxyphenyl)pyruvate <=> Homogentisate. 3-(4-Hydroxyphenyl)pyruvate + Oxygen <=> Homogentisate + CO2 (R02521, EC 1.13.11.27). Catalysed by 4-hydroxyphenylpyruvate dioxygenase: EKH55_2894.
Step 3: Homogentisate <=> 4-Maleylacetoacetate. Homogentisate + Oxygen <=> 4-Maleylacetoacetate (R02519, EC 1.13.11.5). Catalysed by homogentisate 1,2-dioxygenase: EKH55_4005.
Step 4: 4-Maleylacetoacetate <=> 4-Fumarylacetoacetate (R03181, EC 5.2.1.2). Catalysed by maleylacetoacetate isomerase: EKH55_4006.
Step 5: 4-Fumarylacetoacetate <=> Acetoacetate + Fumarate. Acetoacetate + Fumarate <=> 4-Fumarylacetoacetate + H2O (R01364, EC 3.7.1.2). Catalysed by fumarylacetoacetate (FAA) hydrolase: EKH55_2892.

Reaction sequence 27
Step 1: L-Histidine <=> Urocanate. L-Histidine <=> Urocanate + Ammonia (R01168, EC 4.3.1.3). Catalysed by histidine ammonia-lyase: EKH55_2655, EKH55_5257.
Step 2: Urocanate <=> 4-Imidazolone-5-propanoate. 4-Imidazolone-5-propanoate <=> Urocanate + H2O (R02914, EC 4.2.1.49). Catalysed by urocanate hydratase: EKH55_5259.
Step 3: 4-Imidazolone-5-propanoate <=> N-Formimino-L-glutamate. 4-Imidazolone-5-propanoate + H2O <=> N-Formimino-L-glutamate (R02288, EC 3.5.2.7). Catalysed by imidazolonepropionase: EKH55_5256.
Step 4: N-Formimino-L-glutamate <=> N-Formyl-L-glutamate. N-Formimino-L-glutamate + H2O <=> N-Formyl-L-glutamate + Ammonia (R02286, EC 3.5.3.13). Catalysed by formimidoylglutamate deiminase: EKH55_2651.
Step 5: N-Formyl-L-glutamate <=> L-Glutamate. N-Formyl-L-glutamate + H2O <=> Formate + L-Glutamate (R00525, EC 3.5.1.68). Catalysed by N-formylglutamate deformylase: EKH55_5258.

Reaction sequence 28
Step 1: L-Aspartate <=> Iminoaspartate. L-Aspartate + Oxygen <=> Iminoaspartate + Hydrogen peroxide (R00481, EC 1.4.3.16). Catalysed by L-aspartate oxidase: EKH55_0734, EKH55_5935.
Step 2: Iminoaspartate <=> Quinolinate. Quinolinate + 2 H2O + Orthophosphate <=> Iminoaspartate + Glycerone phosphate (R04292, EC 2.5.1.72). Catalysed by quinolinate synthase: EKH55_0733, EKH55_5934.
Step 3: Quinolinate <=> Nicotinate D-ribonucleotide. Nicotinate D-ribonucleotide + Diphosphate + CO2 <=> Quinolinate + 5-Phospho-alpha-D-ribose 1-diphosphate (R03348, EC 2.4.2.19). Catalysed by nicotinate-nucleotide pyrophosphorylase (carboxylating): EKH55_0735, EKH55_5939.
Step 4: Nicotinate D-ribonucleotide <=> Deamino-NAD+. ATP + Nicotinate D-ribonucleotide <=> Diphosphate + Deamino-NAD+ (R03005, EC 2.7.7.18). Catalysed by nicotinate-nucleotide adenylyltransferase: EKH55_3089.
Step 5: Deamino-NAD+ <=> NAD+. ATP + Deamino-NAD+ + Ammonia <=> AMP + Diphosphate + NAD+ (R00189, EC 6.3.1.5). Catalysed by NAD+ synthase: EKH55_1685, EKH55_3634.

Reaction sequence 29
Step 1: Pantothenate <=> D-4'-Phosphopantothenate. ATP + Pantothenate <=> ADP + D-4'-Phosphopantothenate (R03018, EC 2.7.1.33). Catalysed by type I pantothenate kinase: EKH55_3317.
Step 2: D-4'-Phosphopantothenate <=> (R)-4'-Phosphopantothenoyl-L-cysteine. CTP + D-4'-Phosphopantothenate + L-Cysteine <=> CMP + Diphosphate + (R)-4'-Phosphopantothenoyl-L-cysteine (R04231, EC 6.3.2.5). Catalysed by phosphopantothenoylcysteine decarboxylase / phosphopantothenate---cysteine ligase: EKH55_3605.
Step 3: (R)-4'-Phosphopantothenoyl-L-cysteine <=> Pantetheine 4'-phosphate. (R)-4'-Phosphopantothenoyl-L-cysteine <=> Pantetheine 4'-phosphate + CO2 (R03269, EC 4.1.1.36). Catalysed by phosphopantothenoylcysteine decarboxylase / phosphopantothenate---cysteine ligase: EKH55_3605.
Step 4: Pantetheine 4'-phosphate <=> Dephospho-CoA. ATP + Pantetheine 4'-phosphate <=> Diphosphate + Dephospho-CoA (R03035, EC 2.7.7.3). Catalysed by pantetheine-phosphate adenylyltransferase: EKH55_1470.
Step 5: Dephospho-CoA <=> CoA. ATP + Dephospho-CoA <=> ADP + CoA (R00130, EC 2.7.1.24). Catalysed by dephospho-CoA kinase: EKH55_3272.

Reaction sequence 30
Step 1: Pimeloyl-[acyl-carrier protein] <=> 8-Amino-7-oxononanoate. Pimeloyl-[acyl-carrier protein] + L-Alanine <=> 8-Amino-7-oxononanoate + Acyl-carrier protein + CO2 (R10124, EC 2.3.1.47). Catalysed by 8-amino-7-oxononanoate synthase: EKH55_4962.
Step 2: New starting compound: Pimeloyl-CoA <=> 8-Amino-7-oxononanoate. Pimeloyl-CoA + L-Alanine <=> 8-Amino-7-oxononanoate + CoA + CO2 (R03210, EC 2.3.1.47). Catalysed by 8-amino-7-oxononanoate synthase: EKH55_4962.

Name of this pathway: Metabolic pathways - Sinorhizobium alkalisoli
KEGG pathway eak01100
